Ascorbate and aldarate metabolism in Ruegeria pomeroyi (strain ATCC 700808 / DSM 15171 / DSS-3)
Subsystem of Path2Models BMID000000140623, a genome-scale metabolic model of Ruegeria pomeroyi (strain ATCC 700808 / DSM 15171 / DSS-3). It holds 3 reactions and 7 genes.
The model assigns no subsystems; reactions are grouped by the KEGG pathway of their KEGG reaction, so a group may be only a fragment of its pathway. Arrows are two-way because the pipeline did not curate directions.

- H2O + NADP(+) + 2,5-dioxopentanoate <-> 2 H(+) + 2-oxoglutarate + NADPH in the intracellular. 2,5-dioxopentanoate:NADP+ 5-oxidoreductase (EC 1.2.1.-, 1.2.1.26, 1.2.1.3), encoded by SPO0097 or SPO0235 or SPO3191 or SPO3368 or SPO3382. KEGG R00264.
- H2O + L-gulono-1,4-lactone <-> H(+) + L-gulonate in the intracellular. L-Gulono-1,4-lactone lactonohydrolase (EC 3.1.1.17, 3.1.1.25), encoded by SPO2559 or SPOA0241. KEGG R02933.
- 3 H(+) + NADH(2-) + D-glucarate <-> D-glucurono-6,3-lactone + 2 H2O + NAD(+) in the intracellular. D-Glucuronolactone:NAD+ oxidoreductase (EC 1.2.1.3), encoded by SPO0097 or SPO0235 or SPO3191 or SPO3368 or SPO3382. KEGG R02957.

Genes: SPO0097, SPO0235, SPO3191, SPO3368, SPO3382, SPO2559, SPOA0241